One subsystem of Th17_Cell_SpecificModel (HelikarLab/COMO), a genome-scale metabolic model of Homo sapiens: 5 reactions.

reaction | equation | compartment | EC | gene rule | PMID
3- (4-Hydroxyphenyl-)Lactate Formation | 3-(4-Hydroxyphenyl)Pyruvate + H+ + NADH => 3-(4-Hydroxyphenyl)Lactate + NAD+ | mitochondrion | 1.1.1.222, 1.1.1.237 | - | -
4-Hydroxycinnamate Formation | 3-(4-Hydroxyphenyl)Lactate => Trans-4-Coumarate + H2O | mitochondrion | 4.2.1.- | - | -
P-Coumaroyl Coenzyme A Formation | Trans-4-Coumarate + ATP + CoA => AMP + P-Coumaroyl Coenzyme A + Diphosphate | mitochondrion | 6.2.1.12 | - | -
4-Hydroxybenzoyl Coenzyme A Formation | CoA + P-Coumaroyl Coenzyme A + H2O + NAD+ => 4-Hydroxybenzoyl Coenzyme A + Acetyl Coenzyme A + H+ + NADH | mitochondrion | - | - | -
4-Hydroxybenzoate Formation | 4-Hydroxybenzoyl Coenzyme A + H2O => 4-Hydroxybenzoate + CoA + H+ | mitochondrion | 3.1.2.23 | - | -

Subsystem: Ubiquinone synthesis